blankName (saracardoso/Metabolic_Models): Drug metabolism (part 3 of 4)
Organism: Homo sapiens
572 reactions and 55 genes.

286. conjugation of cyclosporine with sulphate for excretion in hepatocytes (MAR12552)
   PAPS + cyclosporine -> H+ + PAP + cyclosporine-sulphate  (cytosol)
   Evidence: PMID 8361996 Closed in the default model.

287. efflux of cyclosporine-sulphate into bile (MAR12553)
   ATP [cytosol] + H2O [cytosol] + cyclosporine-sulphate [cytosol] -> ADP [cytosol] + H+ [cytosol] + Pi [cytosol] + cyclosporine-sulphate [extracellular]
   Evidence: PMID 8361996, 8595701, 3276417, 1788988 Closed in the default model.

288. efflux of cyclosporine-sulphate into hepatic vein (MAR12554)
   cyclosporine-sulphate [cytosol] -> cyclosporine-sulphate [extracellular]
   Evidence: PMID 8361996, 8595701, 3276417, 1788988 Closed in the default model.

289. sulphation of thiomethyl-acetaminophen conjugate in hepatocytes (MAR12848)
   PAPS + thiomethyl-conjugate-acetaminophen -> H+ + PAP + sulphate-conjugate of thiomethyl-acetaminophen  (cytosol)
   Evidence: PMID 1026559 Closed in the default model.

290. efflux of sulphate-thiomethyl-acetaminophen conjugate into hepatic vein (MAR12849)
   ATP [cytosol] + H2O [cytosol] + sulphate-conjugate of thiomethyl-acetaminophen [cytosol] -> ADP [cytosol] + H+ [cytosol] + Pi [cytosol] + sulphate-conjugate of thiomethyl-acetaminophen [extracellular]
   Evidence: PMID 1026559, 11215692 Closed in the default model.

291. sulphation of thiomethyl-sulphoxide-conjugate of acetaminophen in hepatocytes (MAR12874)
   PAPS + thiomethyl-sulphoxide-conjugate-acetaminophen -> H+ + PAP + thiomethyl-sulphoxide-acetaminophen-sulphate  (cytosol)
   Evidence: PMID 1026559 Closed in the default model.

292. efflux of thiomethyl-sulphoxide-acetaminophen-sulphate into hepatic vein (MAR12875)
   ATP [cytosol] + H2O [cytosol] + thiomethyl-sulphoxide-acetaminophen-sulphate [cytosol] -> ADP [cytosol] + H+ [cytosol] + Pi [cytosol] + thiomethyl-sulphoxide-acetaminophen-sulphate [extracellular]
   Evidence: PMID 1026559, 11215692 Closed in the default model.

293. oxidation of tacrolimus in hepatocytes (MAR12308), EC 1.14.13.-, 1.14.14.1
   H+ + NADPH + O2 + Tacrolimus -> H2O + NADP+ + 12-HT or M-VI, 12-hydroxy tacrolimus  (endoplasmic reticulum)
   Genes: CYP3A5 or CYP3A4
   Evidence: PMID 16501005, 12190331, 7536652, 1382896, 17965516

294. 12HTACRitr (MAR12876)
   12-HT or M-VI, 12-hydroxy tacrolimus [endoplasmic reticulum] <-> 12-HT or M-VI, 12-hydroxy tacrolimus [cytosol]

295. efflux of 12-hydroxy tacrolimus into intestinal lumen by ABC transporter (MAR12309)
   ATP [cytosol] + H2O [cytosol] + 12-HT or M-VI, 12-hydroxy tacrolimus [cytosol] -> ADP [cytosol] + H+ [cytosol] + Pi [cytosol] + 12-HT or M-VI, 12-hydroxy tacrolimus [extracellular]
   Evidence: PMID 12190331 Closed in the default model.

296. exit of 12-hydroxy tacrolimus into portal blood (MAR12310)
   12-HT or M-VI, 12-hydroxy tacrolimus [cytosol] <-> 12-HT or M-VI, 12-hydroxy tacrolimus [extracellular]
   Evidence: PMID 12676880, 8732283, 12676880

297. demethylation of 13-O-desmethyl-tacrolimus to 13,31-O-Didesmethyl-tacrolimus in hepatocytes (MAR12311)
   H+ + SAH + 13-O-desmethyl tacrolimus, 13-DMT or M-I -> SAM + 13,31-O-Didesmethyl-tacrolimus  (endoplasmic reticulum)
   Evidence: PMID 12190331, 7536652, 17965516 Closed in the default model.

298. 13HTACRitr (MAR12877)
   13,31-O-Didesmethyl-tacrolimus [endoplasmic reticulum] -> 13,31-O-Didesmethyl-tacrolimus [cytosol] Closed in the default model.

299. efflux of 13,31-O-Didesmethyl-tacrolimus into bile (MAR12313)
   ATP [cytosol] + H2O [cytosol] + 13,31-O-Didesmethyl-tacrolimus [cytosol] -> ADP [cytosol] + H+ [cytosol] + Pi [cytosol] + 13,31-O-Didesmethyl-tacrolimus [extracellular]
   Evidence: PMID 10348790, 17965516, 12190331, 7534100 Closed in the default model.

300. exit of 13,31-O-Didesmethyl-tacrolimus into hepatic vein (MAR12314)
   13,31-O-Didesmethyl-tacrolimus [cytosol] -> 13,31-O-Didesmethyl-tacrolimus [extracellular]
   Evidence: PMID 10348790, 17965516, 12190331, 7534100 Closed in the default model.

301. demethylation of 31-O-desmethyl-tacrolimus to 13,31-O-Didesmethyl-tacrolimus in hepatocytes (MAR12312)
   H+ + SAH + 31-DMT or M-II, 31-O-desmethyl tacrolimus -> SAM + 13,31-O-Didesmethyl-tacrolimus  (endoplasmic reticulum)
   Evidence: PMID 12190331, 7536652, 17965516 Closed in the default model.

302. demthylation of tacrolimus to 13-O-desmethyl tacrolimus in hepatocytes (MAR12315)
   H+ + SAH + Tacrolimus -> SAM + 13-O-desmethyl tacrolimus, 13-DMT or M-I  (endoplasmic reticulum)
   Evidence: PMID 16501005, 12190331, 7536652, 1382896 Closed in the default model.

303. demthylation of 13-O-desmethyl tacrolimus to 13,15-O-didesmethyl tacrolimus in hepatocytes (MAR12322)
   H+ + SAH + 13-O-desmethyl tacrolimus, 13-DMT or M-I -> SAM + 13,15-O-didesmethyl tacrolimus  (endoplasmic reticulum)
   Evidence: PMID 16501005, 12190331, 7536652, 1382896 Closed in the default model.

304. 1513TACRitr (MAR12879)
   13,15-O-didesmethyl tacrolimus [endoplasmic reticulum] -> 13,15-O-didesmethyl tacrolimus [cytosol] Closed in the default model.

305. efflux of 13,15-O-didesmethyl tacrolimus into intestinal lumen by ABC transporter (MAR12323)
   ATP [cytosol] + H2O [cytosol] + 13,15-O-didesmethyl tacrolimus [cytosol] -> ADP [cytosol] + H+ [cytosol] + Pi [cytosol] + 13,15-O-didesmethyl tacrolimus [extracellular]
   Evidence: PMID 12190331 Closed in the default model.

306. exit of 13,15-O-didesmethyl tacrolimus into portal blood (MAR12324)
   13,15-O-didesmethyl tacrolimus [cytosol] -> 13,15-O-didesmethyl tacrolimus [extracellular]
   Evidence: PMID 12676880, 8732283, 12676880 Closed in the default model.

307. 13DMTitr (MAR13007)
   13-O-desmethyl tacrolimus, 13-DMT or M-I [endoplasmic reticulum] -> 13-O-desmethyl tacrolimus, 13-DMT or M-I [cytosol] Closed in the default model.

308. efflux of 13-O-desmethyl tacrolimus into intestinal lumen by ABC transporter (MAR12316)
   ATP [cytosol] + H2O [cytosol] + 13-O-desmethyl tacrolimus, 13-DMT or M-I [cytosol] -> ADP [cytosol] + H+ [cytosol] + Pi [cytosol] + 13-O-desmethyl tacrolimus, 13-DMT or M-I [extracellular]
   Evidence: PMID 12190331 Closed in the default model.

309. exit of 13-O-desmethyl tacrolimus into portal blood (MAR12317)
   13-O-desmethyl tacrolimus, 13-DMT or M-I [cytosol] -> 13-O-desmethyl tacrolimus, 13-DMT or M-I [extracellular]
   Evidence: PMID 12676880, 8732283, 12676880 Closed in the default model.

310. oxidation of 4-OH-midazolam to 1,4-Dihydroxy-midazolam in hepatocytes (MAR12318), EC 1.14.13.-, 1.14.14.1
   H+ + NADPH + O2 + 4-OH-midazolam -> H2O + NADP+ + 1,4-Dihydroxy-midazolam  (endoplasmic reticulum)
   Genes: CYP3A5 or CYP3A4
   Evidence: PMID 8689807, 3196361, 8185679, 18256203, 17635335

311. 14HMDZitr (MAR12878)
   1,4-Dihydroxy-midazolam [endoplasmic reticulum] <-> 1,4-Dihydroxy-midazolam [cytosol]

312. efflux of 1,4-Dihydroxy-midazolam into hepatic vein (MAR12320)
   1,4-Dihydroxy-midazolam [cytosol] <-> 1,4-Dihydroxy-midazolam [extracellular]
   Evidence: PMID 18256203, 7199324

313. oxidation of 1-OH-midazolam to 1,4-Dihydroxy-midazolam in hepatocytes (MAR12319), EC 1.14.13.-, 1.14.14.1
   H+ + NADPH + O2 + 1'-OH-midazolam -> H2O + NADP+ + 1,4-Dihydroxy-midazolam  (endoplasmic reticulum)
   Genes: CYP3A5 or CYP3A4
   Evidence: PMID 8689807, 3196361, 8185679, 18256203, 17635335

314. demthylation of 15-O-desmethyl tacrolimus to 13,15-O-didesmethyl tacrolimus in hepatocytes (MAR12321)
   H+ + SAH + 15-DMT or M-III, 15-O-desmethyl tacrolimus -> SAM + 13,15-O-didesmethyl tacrolimus  (endoplasmic reticulum)
   Evidence: PMID 12190331, 7536652, 17965516 Closed in the default model.

315. demethylation of 15-O-desmethyl tacrolimus to 15, 31-O-Didesmethyl-tacrolimus in hepatocytes (MAR12325)
   H+ + SAH + 15-DMT or M-III, 15-O-desmethyl tacrolimus -> SAM + 15,31-O-Didesmethyl-tacrolimus  (endoplasmic reticulum)
   Evidence: PMID 12190331, 7536652, 17965516 Closed in the default model.

316. 1531TACRitr (MAR12880)
   15,31-O-Didesmethyl-tacrolimus [endoplasmic reticulum] -> 15,31-O-Didesmethyl-tacrolimus [cytosol] Closed in the default model.

317. efflux of 15, 31-O-Didesmethyl-tacrolimus into bile (MAR12326)
   ATP [cytosol] + H2O [cytosol] + 15,31-O-Didesmethyl-tacrolimus [cytosol] -> ADP [cytosol] + H+ [cytosol] + Pi [cytosol] + 15,31-O-Didesmethyl-tacrolimus [extracellular]
   Evidence: PMID 10348790, 17965516, 12190331, 7534100 Closed in the default model.

318. exit of 15, 31-O-Didesmethyl-tacrolimus into hepatic vein (MAR12327)
   15,31-O-Didesmethyl-tacrolimus [cytosol] -> 15,31-O-Didesmethyl-tacrolimus [extracellular]
   Evidence: PMID 10348790, 17965516, 12190331, 7534100 Closed in the default model.

319. demethylation of 31-O-desmethyl tacrolimus to 15, 31-O-Didesmethyl-tacrolimus in hepatocytes (MAR12328)
   H+ + SAH + 31-DMT or M-II, 31-O-desmethyl tacrolimus -> SAM + 15,31-O-Didesmethyl-tacrolimus  (endoplasmic reticulum)
   Evidence: PMID 12190331, 7536652, 17965516 Closed in the default model.

320. demethylation of tacrolimus to 15-O-desmethyl tacrolimus in hepatocytes (MAR12329)
   H+ + SAH + Tacrolimus -> SAM + 15-DMT or M-III, 15-O-desmethyl tacrolimus  (endoplasmic reticulum)
   Evidence: PMID 16501005, 12190331, 7536652, 1382896 Closed in the default model.

321. 15DMTitr (MAR13008)
   15-DMT or M-III, 15-O-desmethyl tacrolimus [endoplasmic reticulum] -> 15-DMT or M-III, 15-O-desmethyl tacrolimus [cytosol] Closed in the default model.

322. efflux of 15-O-desmethyl tacrolimus into intestinal lumen by ABC transporter (MAR12330)
   ATP [cytosol] + H2O [cytosol] + 15-DMT or M-III, 15-O-desmethyl tacrolimus [cytosol] -> ADP [cytosol] + H+ [cytosol] + Pi [cytosol] + 15-DMT or M-III, 15-O-desmethyl tacrolimus [extracellular]
   Evidence: PMID 12190331 Closed in the default model.

323. exit of 15-O-desmethyl tacrolimus into portal blood (MAR12331)
   15-DMT or M-III, 15-O-desmethyl tacrolimus [cytosol] -> 15-DMT or M-III, 15-O-desmethyl tacrolimus [extracellular]
   Evidence: PMID 12676880, 8732283, 12676880 Closed in the default model.

324. glucuronidation of 1-OH-midazolam in enterocytes (MAR12335)
   UDP-glucuronate + 1'-OH-midazolam -> H+ + UDP + 1'-OH-midazolam-glucuronide  (endoplasmic reticulum)
   Genes: UGT2B4 or UGT2B7 or UGT1A4
   Evidence: PMID 17998299 Closed in the default model.

325. 1HMDGLUCitr (MAR12883)
   1'-OH-midazolam-glucuronide [endoplasmic reticulum] -> 1'-OH-midazolam-glucuronide [cytosol] Closed in the default model.

326. oxidation of midazolam to 1-OH-midazolam in hepatocytes (MAR12337), EC 1.14.13.-, 1.14.14.1
   H+ + NADPH + O2 + Midazolam -> H2O + NADP+ + 1'-OH-midazolam  (endoplasmic reticulum)
   Genes: CYP3A5 or CYP3A4
   Evidence: PMID 8689807, 3196361, 8185679, 18256203, 17635335

327. 1OHMDZitr (MAR12997)
   1'-OH-midazolam [endoplasmic reticulum] -> 1'-OH-midazolam [cytosol] Closed in the default model.

328. efflux of 1-OH-midazolam into portal blood (MAR12338)
   1'-OH-midazolam [cytosol] -> 1'-OH-midazolam [extracellular]
   Evidence: PMID 17498391 Closed in the default model.

329. demethylation of tacrolimus to 31-O-desmethyl tacrolimus in hepatocytes (MAR12357)
   H+ + SAH + Tacrolimus -> SAM + 31-DMT or M-II, 31-O-desmethyl tacrolimus  (endoplasmic reticulum)
   Evidence: PMID 16501005, 12190331, 7536652, 1382896 Closed in the default model.

330. 31DMTitr (MAR13011)
   31-DMT or M-II, 31-O-desmethyl tacrolimus [endoplasmic reticulum] -> 31-DMT or M-II, 31-O-desmethyl tacrolimus [cytosol] Closed in the default model.

331. efflux of 31-O-desmethyl tacrolimus into intestinal lumen by ABC transporter (MAR12358)
   ATP [cytosol] + H2O [cytosol] + 31-DMT or M-II, 31-O-desmethyl tacrolimus [cytosol] -> ADP [cytosol] + H+ [cytosol] + Pi [cytosol] + 31-DMT or M-II, 31-O-desmethyl tacrolimus [extracellular]
   Evidence: PMID 12190331 Closed in the default model.

332. exit of 31-O-desmethyl tacrolimus into portal blood (MAR12359)
   31-DMT or M-II, 31-O-desmethyl tacrolimus [cytosol] -> 31-DMT or M-II, 31-O-desmethyl tacrolimus [extracellular]
   Evidence: PMID 12676880, 8732283, 12676880 Closed in the default model.

333. formation of 3,5-dihydrodoil simvastatin (MAR12363), EC 1.14.13.-, 1.14.14.1
   H+ + NADPH + O2 + simvastatin lactone form -> NADP+ + 3',5'-dihydrodiol-simvastatin-lactone form  (endoplasmic reticulum)
   Genes: CYP2D6 or CYP3A5 or CYP2C8 or CYP3A4
   Evidence: PMID 9321523 Closed in the default model.

334. 35DSMVitr (MAR12890)
   3',5'-dihydrodiol-simvastatin-lactone form [endoplasmic reticulum] -> 3',5'-dihydrodiol-simvastatin-lactone form [cytosol] Closed in the default model.

335. efflux of 3,5-dihydrodiol-simvastatin-lactone form into bile (MAR12364)
   ATP [cytosol] + H2O [cytosol] + 3',5'-dihydrodiol-simvastatin-lactone form [cytosol] -> ADP [cytosol] + H+ [cytosol] + Pi [cytosol] + 3',5'-dihydrodiol-simvastatin-lactone form [extracellular] Closed in the default model.

336. conversion of 3-hydroxy-lovastatin lactone to acid form (MAR12369), EC 3.1.1.2
   H2O + 3''-hydroxy-lovastatin lactone form -> H+ + 3''-hydroxy-lovastatin acid form  (cytosol)
   Genes: PON3
   Evidence: PMID 1929403 Closed in the default model.

337. release of 3-hydroxy-lovastatin acid form into bile (MAR12370)
   ATP [cytosol] + H2O [cytosol] + 3''-hydroxy-lovastatin acid form [cytosol] -> ADP [cytosol] + H+ [cytosol] + Pi [cytosol] + 3''-hydroxy-lovastatin acid form [extracellular]
   Evidence: PMID 1929403 Closed in the default model.

338. conversion of 3-hydroxy simvastatin lactone to acid form (MAR12379), EC 3.1.1.2
   H2O + 3'-hydroxy-simvastatin-lactone form -> H+ + 3'-hydroxy-simvastatin-acid form  (cytosol)
   Genes: PON3
   Evidence: PMID 1976071, 9321523 Closed in the default model.

339. efflux of 3-hydroxy-simvastatin-acid form into bile (MAR12380)
   ATP [cytosol] + H2O [cytosol] + 3'-hydroxy-simvastatin-acid form [cytosol] -> ADP [cytosol] + H+ [cytosol] + Pi [cytosol] + 3'-hydroxy-simvastatin-acid form [extracellular] Closed in the default model.

340. acid catalyzed rearrangement of 6-beta-hydroxy-simvastatin to 3-hydroxy simvastatin (MAR12381), EC 1.14.13.-, 1.14.14.1
   6'-beta-hydroxy simvastatin lactone -> 3'-hydroxy-simvastatin-lactone form  (endoplasmic reticulum)
   Genes: CYP2D6 or CYP3A5 or CYP2C8 or CYP3A4
   Evidence: PMID 9321523, 9804052, 1976071, 1971563, 15998357, 9217719, 16388406 Closed in the default model.

341. 3HSMVitr (MAR12899)
   3'-hydroxy-simvastatin-lactone form [endoplasmic reticulum] -> 3'-hydroxy-simvastatin-lactone form [cytosol] Closed in the default model.

342. oxidation of acetaminophen to 3-OH-acetaminophen in hepatocytes (MAR12387), EC 1.14.13.-
   H+ + NADPH + O2 + acetaminophen/paracetamol -> H2O + NADP+ + 3-hydroxy-acetaminophen  (endoplasmic reticulum)
   Genes: CYP2E1 or CYP2A6
   Evidence: PMID 11095574 Closed in the default model.

343. excretion of 4-beta-OH-gliclazide into bile (MAR12389)
   ATP [cytosol] + H2O [cytosol] + 4-beta-OH-gliclazide [cytosol] -> ADP [cytosol] + H+ [cytosol] + Pi [cytosol] + 4-beta-OH-gliclazide [extracellular]
   Evidence: PMID 1794262 Closed in the default model.

344. oxidation of gliclazide to 4-beta-OH-gliclazide in hepatocytes (MAR12390)
   H+ + NADPH + O2 + Gliclazide -> H2O + NADP+ + 4-beta-OH-gliclazide  (endoplasmic reticulum)
   Evidence: PMID 18204476, 1794262, 17517049, 8825191, 3984386 Closed in the default model.

345. 4BHGLZitr (MAR12903)
   4-beta-OH-gliclazide [endoplasmic reticulum] -> 4-beta-OH-gliclazide [cytosol] Closed in the default model.

346. excretion of 4-beta-OH-gliclazide into hepatic vein (MAR12391)
   4-beta-OH-gliclazide [cytosol] -> 4-beta-OH-gliclazide [extracellular]
   Evidence: PMID 8825191 Closed in the default model.

347. efflux of 4-OH-midazolam-glucuronide into hepatic vein (MAR12402)
   4-OH-midazolam-glucuronide [cytosol] -> 4-OH-midazolam-glucuronide [extracellular]
   Evidence: PMID 18256203, 7199324 Closed in the default model.

348. glucuronidation of 4-OH-midazolam in enterocytes (MAR12403)
   UDP-glucuronate + 4-OH-midazolam -> H+ + UDP + 4-OH-midazolam-glucuronide  (endoplasmic reticulum)
   Genes: UGT2B4 or UGT2B7 or UGT1A4
   Evidence: PMID 8689807, 3196361, 8185679, 18256203, 17998299 Closed in the default model.

349. 4HMDGLUCitr (MAR12906)
   4-OH-midazolam-glucuronide [endoplasmic reticulum] -> 4-OH-midazolam-glucuronide [cytosol] Closed in the default model.

350. oxidation of midazolam to 4-OH-midazolam in hepatocytes (MAR12404), EC 1.14.13.-, 1.14.14.1
   H+ + NADPH + O2 + Midazolam -> H2O + NADP+ + 4-OH-midazolam  (endoplasmic reticulum)
   Genes: CYP3A5 or CYP3A4
   Evidence: PMID 8689807, 3196361, 8185679, 18256203, 17635335

351. 4OHMDZitr (MAR12907)
   4-OH-midazolam [endoplasmic reticulum] -> 4-OH-midazolam [cytosol] Closed in the default model.

352. efflux of 4-OH-midazolam into hepatic vein (MAR12405)
   4-OH-midazolam [cytosol] -> 4-OH-midazolam [extracellular]
   Evidence: PMID 18256203, 7199324 Closed in the default model.

353. excretion of 6-alpha-OH-gliclazide into bile (MAR12416)
   ATP [cytosol] + H2O [cytosol] + 6-alpha-OH-gliclazide [cytosol] -> ADP [cytosol] + H+ [cytosol] + Pi [cytosol] + 6-alpha-OH-gliclazide [extracellular]
   Evidence: PMID 1794262 Closed in the default model.

354. oxidation of gliclazide to 6-alpha-OH-gliclazide in hepatocytes (MAR12417)
   H+ + NADPH + O2 + Gliclazide -> H2O + NADP+ + 6-alpha-OH-gliclazide  (endoplasmic reticulum)
   Evidence: PMID 18204476, 1794262, 17517049, 8825191, 3984386 Closed in the default model.

355. 6AHGLZitr (MAR12912)
   6-alpha-OH-gliclazide [endoplasmic reticulum] -> 6-alpha-OH-gliclazide [cytosol] Closed in the default model.

356. excretion of 6-alpha-OH-gliclazide into hepatic vein (MAR12418)
   6-alpha-OH-gliclazide [cytosol] -> 6-alpha-OH-gliclazide [extracellular]
   Evidence: PMID 8825191 Closed in the default model.

357. excretion of 6-beta-OH-gliclazide into bile (MAR12419)
   ATP [cytosol] + H2O [cytosol] + 6-beta-OH-gliclazide [cytosol] -> ADP [cytosol] + H+ [cytosol] + Pi [cytosol] + 6-beta-OH-gliclazide [extracellular]
   Evidence: PMID 1794262 Closed in the default model.

358. excretion of 6-beta-OH-gliclazide-glucuronide into bile (MAR12420)
   ATP [cytosol] + H2O [cytosol] + 6-beta-OH-gliclazide-glucuronide [cytosol] -> ADP [cytosol] + H+ [cytosol] + Pi [cytosol] + 6-beta-OH-gliclazide-glucuronide [extracellular]
   Evidence: PMID 1794262 Closed in the default model.

359. glucuronidation of 6-beta-OH-gliclazide-glucuronide in hepatocytes (MAR12421)
   UDP-glucuronate + 6-beta-OH-gliclazide -> H+ + UDP + 6-beta-OH-gliclazide-glucuronide  (endoplasmic reticulum)
   Evidence: PMID 3984386 Closed in the default model.

360. 6BHGLZGLCitr (MAR12913)
   6-beta-OH-gliclazide-glucuronide [endoplasmic reticulum] -> 6-beta-OH-gliclazide-glucuronide [cytosol] Closed in the default model.

361. excretion of 6-beta-OH-gliclazide-glucuronide into hepatic vein (MAR12422)
   6-beta-OH-gliclazide-glucuronide [cytosol] -> 6-beta-OH-gliclazide-glucuronide [extracellular]
   Evidence: PMID 8825191 Closed in the default model.

362. oxidation of gliclazide to 6-beta-OH-gliclazide in hepatocytes (MAR12423), EC 1.14.13.-, 1.14.14.1
   H+ + NADPH + O2 + Gliclazide -> H2O + NADP+ + 6-beta-OH-gliclazide  (endoplasmic reticulum)
   Genes: CYP2D6 or CYP2C9 or CYP2C8 or CYP2C19
   Evidence: PMID 18204476, 1794262, 17517049, 8825191, 3984386 Closed in the default model.

363. 6BHGLZitr (MAR13013)
   6-beta-OH-gliclazide [endoplasmic reticulum] -> 6-beta-OH-gliclazide [cytosol] Closed in the default model.

364. excretion of 6-beta-OH-gliclazide into hepatic vein (MAR12424)
   6-beta-OH-gliclazide [cytosol] -> 6-beta-OH-gliclazide [extracellular]
   Evidence: PMID 8825191 Closed in the default model.

365. oxidation of 6-exomethylene simvastatin to 6-beta-hydroxy carboxy simvastatin lactone form (MAR12427), EC 1.14.13.-, 1.14.14.1
   NADPH + 2 O2 + 6'-exomethylene-simvastatin-lactone form -> H2O2 + NADP+ + 6'-beta-carboxy-simvastatin-lactone form  (endoplasmic reticulum)
   Genes: CYP2D6 or CYP3A5 or CYP2C8 or CYP3A4
   Evidence: PMID 9321523, 9804052, 1976071, 1971563, 15998357, 9217719, 16388406 Closed in the default model.

366. oxidation of 6-exomethylene simvastatin to 6-beta-hydroxy methyl simvastatin (MAR12436), EC 1.14.13.-, 1.14.14.1
   H+ + H2O + NADPH + O2 + 6'-exomethylene-simvastatin-lactone form -> H2O2 + NADP+ + 6'-beta-hydroxy-methyl-simvastatin-lactone form  (endoplasmic reticulum)
   Genes: CYP2D6 or CYP3A5 or CYP2C8 or CYP3A4
   Evidence: PMID 9321523, 9804052, 1976071, 1971563, 15998357, 9217719, 16388406 Closed in the default model.

367. conversion of 6-beta-hydroxy simvastatin lactone to acid form (MAR12437), EC 3.1.1.2
   H2O + 6'-beta-hydroxy simvastatin lactone -> H+ + 6'-beta-hydroxy simvastatin acid  (cytosol)
   Genes: PON3
   Evidence: PMID 1976071, 9321523 Closed in the default model.

368. efflux of 6-beta-hydroxy simvastatin acid into bile (MAR12438)
   ATP [cytosol] + H2O [cytosol] + 6'-beta-hydroxy simvastatin acid [cytosol] -> ADP [cytosol] + H+ [cytosol] + Pi [cytosol] + 6'-beta-hydroxy simvastatin acid [extracellular] Closed in the default model.

369. oxidation of simvastatin to 6-beta-hydroxy simvastatin (MAR12439), EC 1.14.13.-, 1.14.14.1
   H+ + NADPH + O2 + simvastatin lactone form -> H2O + NADP+ + 6'-beta-hydroxy simvastatin lactone  (endoplasmic reticulum)
   Genes: CYP2D6 or CYP3A5 or CYP2C8 or CYP3A4
   Evidence: PMID 9321523, 9804052, 1976071, 1971563, 15998357, 9217719, 16388406 Closed in the default model.

370. 6HSMVitr (MAR12918)
   6'-beta-hydroxy simvastatin lactone [endoplasmic reticulum] -> 6'-beta-hydroxy simvastatin lactone [cytosol] Closed in the default model.

371. oxidation of simvastatin to 6-exomethylene lactone form (MAR12443), EC 1.14.13.-, 1.14.14.1
   H+ + NADPH + O2 + simvastatin lactone form -> 2 H2O + NADP+ + 6'-exomethylene-simvastatin-lactone form  (endoplasmic reticulum)
   Genes: CYP2D6 or CYP3A5 or CYP2C8 or CYP3A4
   Evidence: PMID 9321523, 9804052, 1976071, 1971563, 15998357, 9217719, 16388406 Closed in the default model.

372. excretion of 7-alpha-OH-gliclazide into bile (MAR12448)
   ATP [cytosol] + H2O [cytosol] + 7-alpha-OH-gliclazide [cytosol] -> ADP [cytosol] + H+ [cytosol] + Pi [cytosol] + 7-alpha-OH-gliclazide [extracellular]
   Evidence: PMID 1794262 Closed in the default model.

373. oxidation of gliclazide to 7-alpha-OH-gliclazide in hepatocytes (MAR12449)
   H+ + NADPH + O2 + Gliclazide -> H2O + NADP+ + 7-alpha-OH-gliclazide  (endoplasmic reticulum)
   Evidence: PMID 18204476, 1794262, 17517049, 8825191, 3984386 Closed in the default model.

374. 7AHGLZitr (MAR12923)
   7-alpha-OH-gliclazide [endoplasmic reticulum] -> 7-alpha-OH-gliclazide [cytosol] Closed in the default model.

375. excretion of 7-alpha-OH-gliclazide into hepatic vein (MAR12450)
   7-alpha-OH-gliclazide [cytosol] -> 7-alpha-OH-gliclazide [extracellular]
   Evidence: PMID 8825191 Closed in the default model.

376. excretion of 7-beta-OH-gliclazide into bile (MAR12451)
   ATP [cytosol] + H2O [cytosol] + 7-beta-OH-gliclazide [cytosol] -> ADP [cytosol] + H+ [cytosol] + Pi [cytosol] + 7-beta-OH-gliclazide [extracellular]
   Evidence: PMID 1794262 Closed in the default model.

377. excretion of 7-beta-OH-gliclazide-glucuronide into bile (MAR12452)
   ATP [cytosol] + H2O [cytosol] + 7-beta-OH-gliclazide-glucuronide [cytosol] -> ADP [cytosol] + H+ [cytosol] + Pi [cytosol] + 7-beta-OH-gliclazide-glucuronide [extracellular]
   Evidence: PMID 1794262 Closed in the default model.

378. glucuronidation of 7-beta-OH-gliclazide-glucuronide in hepatocytes (MAR12453)
   UDP-glucuronate + 7-beta-OH-gliclazide -> H+ + UDP + 7-beta-OH-gliclazide-glucuronide  (endoplasmic reticulum)
   Evidence: PMID 3984386 Closed in the default model.

379. 7BHGLZGLCitr (MAR12924)
   7-beta-OH-gliclazide-glucuronide [endoplasmic reticulum] -> 7-beta-OH-gliclazide-glucuronide [cytosol] Closed in the default model.

380. excretion of 7-beta-OH-gliclazide-glucuronide into hepatic vein (MAR12454)
   7-beta-OH-gliclazide-glucuronide [cytosol] -> 7-beta-OH-gliclazide-glucuronide [extracellular]
   Evidence: PMID 8825191 Closed in the default model.

381. oxidation of gliclazide to 7-beta-OH-gliclazide in hepatocytes (MAR12455), EC 1.14.13.-, 1.14.14.1
   H+ + NADPH + O2 + Gliclazide -> H2O + NADP+ + 7-beta-OH-gliclazide  (endoplasmic reticulum)
   Genes: CYP2C9 or CYP2C8 or CYP2C19
   Evidence: PMID 18204476, 1794262, 17517049, 8825191, 3984386 Closed in the default model.

382. 7BHGLZitr (MAR13014)
   7-beta-OH-gliclazide [endoplasmic reticulum] -> 7-beta-OH-gliclazide [cytosol] Closed in the default model.

383. excretion of 7-beta-OH-gliclazide into hepatic vein (MAR12456)
   7-beta-OH-gliclazide [cytosol] -> 7-beta-OH-gliclazide [extracellular]
   Evidence: PMID 8825191 Closed in the default model.

384. efflux of acetaminophen by P-gp from the enterocytes into lumen (MAR12461), EC 3.6.3.44
   ATP [cytosol] + H2O [cytosol] + acetaminophen/paracetamol [cytosol] -> ADP [cytosol] + H+ [cytosol] + Pi [cytosol] + acetaminophen/paracetamol [extracellular]
   Genes: ABCB1
   Evidence: PMID 16930294, 20955690

385. uptake of acetaminophen by enterocytes (MAR12469)
   acetaminophen/paracetamol [extracellular] <-> acetaminophen/paracetamol [cytosol]
   Evidence: PMID 8165189, 34689

386. ACMPitr (MAR12926)
   acetaminophen/paracetamol [cytosol] -> acetaminophen/paracetamol [endoplasmic reticulum] Closed in the default model.

387. glucuronidation of acetaminophen in hepatocytes (MAR12462), EC 2.4.1.17
   UDP-glucuronate + acetaminophen/paracetamol -> H+ + UDP + Acetaminophen glucuronide  (endoplasmic reticulum)
   Genes: UGT1A6 or UGT1A9 or UGT1A1
   Evidence: PMID 11714888, 11215692 Closed in the default model.

388. ACMPGLUitr (MAR12927)
   Acetaminophen glucuronide [endoplasmic reticulum] -> Acetaminophen glucuronide [cytosol] Closed in the default model.

389. efflux of acetaminophen-glucuronide-conjugate from enterocytes into portal blood (MAR12466)
   ATP [cytosol] + H2O [cytosol] + Acetaminophen glucuronide [cytosol] -> ADP [cytosol] + H+ [cytosol] + Pi [cytosol] + Acetaminophen glucuronide [extracellular]
   Genes: ABCC3 Closed in the default model.

390. uptake of acetaminophen-glucuronide-conjugate by the hepatocytes (MAR12467)
   ATP [cytosol] + H2O [cytosol] + Acetaminophen glucuronide [extracellular] -> ADP [cytosol] + H+ [cytosol] + Pi [cytosol] + Acetaminophen glucuronide [cytosol]
   Genes: ABCC3 Closed in the default model.

391. NAPQIhr (MAR13001)
   H+ + NADPH + O2 + acetaminophen/paracetamol -> 2 H2O + NADP+ + NAPQI  (endoplasmic reticulum) Closed in the default model.

392. TMACMPhr (MAR12996)
   5 H+ + 6 NADPH + O2 + SAM + NAPQI + PAPS -> 5 H2O + 6 NADP+ + SAH + thiomethyl-conjugate-acetaminophen + PAP  (endoplasmic reticulum) Closed in the default model.

393. PAPitr (MAR13006)
   PAP [endoplasmic reticulum] -> PAP [cytosol] Closed in the default model.

394. glucuronidation of thiomethyl-acetaminophen conjugate in hepatocytes (MAR12732)
   UDP-glucuronate + thiomethyl-conjugate-acetaminophen -> H+ + UDP + glucuronide-thiomethyl-acetaminophen conjugate  (endoplasmic reticulum)
   Evidence: PMID 1026559 Closed in the default model.

395. formation of thiomethyl-sulphoxide-conjugate of acetaminophen in hepatocytes (MAR12856)
   H+ + NADPH + O2 + thiomethyl-conjugate-acetaminophen -> H2O + NADP+ + thiomethyl-sulphoxide-conjugate-acetaminophen  (endoplasmic reticulum)
   Evidence: PMID 11215692 Closed in the default model.

396. glucuronidation of thiomethyl-sulphoxide-conjugate of acetaminophen in hepatocytes (MAR12873)
   UDP-glucuronate + thiomethyl-sulphoxide-conjugate-acetaminophen -> H+ + UDP + thiomethyl-sulphoxide-acetaminophen-glucuronide  (endoplasmic reticulum)
   Evidence: PMID 1026559 Closed in the default model.

397. THSACMPitr (MAR12983)
   thiomethyl-sulphoxide-conjugate-acetaminophen [endoplasmic reticulum] -> thiomethyl-sulphoxide-conjugate-acetaminophen [cytosol] Closed in the default model.

398. TMACMPitr (MAR12985)
   thiomethyl-conjugate-acetaminophen [endoplasmic reticulum] -> thiomethyl-conjugate-acetaminophen [cytosol] Closed in the default model.

399. uptake of acetaminophen by the hepatocytes (MAR12470)
   ATP [cytosol] + H2O [cytosol] + acetaminophen/paracetamol [extracellular] -> ADP [cytosol] + H+ [cytosol] + Pi [cytosol] + acetaminophen/paracetamol [cytosol]
   Genes: ABCC3 Closed in the default model.

400. uptake of acetaminophen-glutathione-conjugate into the enterocytes (MAR12463)
   acetaminophen-glutathione-conjugate [extracellular] -> acetaminophen-glutathione-conjugate [cytosol]
   Evidence: PMID 533560 Closed in the default model.

401. efflux of acetaminophen-glutathione-conjugate from enterocytes into portal blood (MAR12464)
   ATP [cytosol] + H2O [cytosol] + acetaminophen-glutathione-conjugate [cytosol] -> ADP [cytosol] + H+ [cytosol] + Pi [cytosol] + acetaminophen-glutathione-conjugate [extracellular]
   Genes: ABCC3 Closed in the default model.

402. uptake of acetaminophen-glutathione-conjugate by the hepatocytes (MAR12465)
   ATP [cytosol] + H2O [cytosol] + acetaminophen-glutathione-conjugate [extracellular] -> ADP [cytosol] + H+ [cytosol] + Pi [cytosol] + acetaminophen-glutathione-conjugate [cytosol]
   Genes: ABCC3 Closed in the default model.

403. ACMPGLUTitr (MAR13000)
   acetaminophen-glutathione-conjugate [cytosol] -> acetaminophen-glutathione-conjugate [endoplasmic reticulum] Closed in the default model.

404. ACMPGLUTTRsc (MAR12993)
   acetaminophen-glutathione-conjugate -> glutamate + cysteine-conjugate-acetaminophen + glycine  (endoplasmic reticulum) Closed in the default model.

405. GLYitr (MAR13004)
   glycine [endoplasmic reticulum] -> glycine [cytosol] Closed in the default model.

406. CYSACMPitr (MAR12998)
   cysteine-conjugate-acetaminophen [endoplasmic reticulum] -> cysteine-conjugate-acetaminophen [cytosol] Closed in the default model.

407. acetylation of cysteine-conjugate-acetaminophen in hepatocytes (MAR12559)
   acetyl-CoA + cysteine-conjugate-acetaminophen -> CoA + H+ + acetaminophen-mercapturate-conjugate/N-acetyl-cysteine-acetaminophen  (cytosol)
   Evidence: PMID 11215692 Closed in the default model.

408. efflux of acetaminophen-mercapturate-conjugate from enterocytes into portal blood (MAR12787)
   ATP [cytosol] + H2O [cytosol] + acetaminophen-mercapturate-conjugate/N-acetyl-cysteine-acetaminophen [cytosol] -> ADP [cytosol] + H+ [cytosol] + Pi [cytosol] + acetaminophen-mercapturate-conjugate/N-acetyl-cysteine-acetaminophen [extracellular]
   Genes: ABCC3 Closed in the default model.

409. uptake of acetaminophen-mercapturate-conjugate by the hepatocytes (MAR12788)
   ATP [cytosol] + H2O [cytosol] + acetaminophen-mercapturate-conjugate/N-acetyl-cysteine-acetaminophen [extracellular] -> ADP [cytosol] + H+ [cytosol] + Pi [cytosol] + acetaminophen-mercapturate-conjugate/N-acetyl-cysteine-acetaminophen [cytosol]
   Genes: ABCC3 Closed in the default model.

410. efflux of cysteine-conjugate-acetaminophen into hepatic vein (MAR12560)
   ATP [cytosol] + H2O [cytosol] + cysteine-conjugate-acetaminophen [cytosol] -> ADP [cytosol] + H+ [cytosol] + Pi [cytosol] + cysteine-conjugate-acetaminophen [extracellular]
   Evidence: PMID 1026559, 11215692 Closed in the default model.

411. alternative pathway for formation of AM19 from AM1 in hepatocytes (MAR12474), EC 1.14.13.-, 1.14.14.1
   H+ + NADPH + O2 + AM1 (cyclosporine) -> H2O + NADP+ + AM19 (cyclosporine)  (endoplasmic reticulum)
   Genes: CYP3A5 or CYP3A4
   Evidence: PMID 8595701

412. AM19CSitr (MAR12928)
   AM19 (cyclosporine) [endoplasmic reticulum] <-> AM19 (cyclosporine) [cytosol]

413. efflux of AM19-cyclosporine into bile (MAR12476)
   ATP [cytosol] + H2O [cytosol] + AM19 (cyclosporine) [cytosol] -> ADP [cytosol] + H+ [cytosol] + Pi [cytosol] + AM19 (cyclosporine) [extracellular]
   Evidence: PMID 8361996, 8595701, 3276417, 1788988 Closed in the default model.

414. efflux of AM19-cyclosporine into hepatic vein (MAR12524)
   AM19 (cyclosporine) [cytosol] <-> AM19 (cyclosporine) [extracellular]
   Evidence: PMID 8361996, 8595701, 3276417, 1788988

415. oxidation of AM9 to AM19 (cyclosporine) in hepatocytes (MAR12475)
   H+ + NADPH + O2 + AM9 (cyclosporine) -> H2O + NADP+ + AM19 (cyclosporine)  (endoplasmic reticulum)
   Evidence: PMID 8361996, 2568911, 10503812 Closed in the default model.

416. demethylation of AM1A to AM1A4N in hepatocytes (MAR12477)
   H+ + SAH + AM1A (cyclosporine) -> SAM + AM1A4N (cyclosporine)  (cytosol)
   Evidence: PMID 8361996, 2568911, 10503812 Closed in the default model.

417. efflux of AM1A4N-cyclosporine into bile (MAR12478)
   ATP [cytosol] + H2O [cytosol] + AM1A4N (cyclosporine) [cytosol] -> ADP [cytosol] + H+ [cytosol] + Pi [cytosol] + AM1A4N (cyclosporine) [extracellular]
   Evidence: PMID 1788988, 8361996, 8595701, 3276417 Closed in the default model.

418. oxidation of AM1c to AM1Ac in hepatocytes (alternative mechanism) (MAR12479)
   O2 + AM1c (cyclosporine) -> H+ + H2O + AM1Ac (cyclosporine)  (endoplasmic reticulum)
   Evidence: PMID 8595701, 8361996 Closed in the default model.

419. formation of AM1A-cyclosporine in hepatocytes (MAR12481)
   NADPH + O2 + AM1AL (cyclosporine) -> H2O + NADP+ + AM1A (cyclosporine)  (endoplasmic reticulum)
   Evidence: PMID 8361996, 2568911, 10503812 Closed in the default model.

420. AM1ACSitr (MAR12930)
   AM1A (cyclosporine) [endoplasmic reticulum] -> AM1A (cyclosporine) [cytosol] Closed in the default model.

421. efflux of AM1A-cyclosporine into bile (MAR12482)
   ATP [cytosol] + H2O [cytosol] + AM1A (cyclosporine) [cytosol] -> ADP [cytosol] + H+ [cytosol] + Pi [cytosol] + AM1A (cyclosporine) [extracellular]
   Evidence: PMID 8361996, 8595701, 3276417, 1788988 Closed in the default model.